Porphyrin and chlorophyll metabolism in Lactiplantibacillus plantarum
Subsystem of Lactobacillus plantarum strain RI-512 (Tjmoutinho/Lactobacillus), a genome-scale metabolic model of Lactiplantibacillus plantarum. It holds 17 reactions and 4 genes.
The model file names no subsystems; reactions are grouped by the subsystem or pathway that their identifiers have in BiGG, VMH, KEGG or MetaCyc, so a group may be only a fragment of its pathway.

reaction | equation | compartment | EC | gene rule | PMID
rxn06937_c: L-Glutamate:tRNA(Glu) ligase (AMP-forming) | ATP + L-Glutamate + tRNA-Glu -> PPi + AMP + H+ + L-Glutamyl-tRNA-Glu | cytosol | 6.1.1.17, 6.1.1.24 | 1590_._375_._peg_._2856 | -
rxn04052_c: precorrin-8X methylmutase | 2 H+ + Cobalt-precorrin 8 <-> Cobyrinate | cytosol | 5.4.1.2, 5.4.99.60 | 1590_._375_._peg_._1664 | -
rxn03512_c: Precorrin 8X 11,12-methylmutase | 3 H+ + Precorrin 8 <-> Hydrogenobyrinate | cytosol | 5.4.1.2, 5.4.99.61 | 1590_._375_._peg_._1664 | -
rxn00224_c: protoheme ferro-lyase (protoporphyrin-forming) | Protoporphyrin + Fe2+ <-> Heme + 2 H+ | cytosol | 4.99.1.1 | 1590_._375_._peg_._3291 | -
rxn02897_c: Nicotinate-nucleotide:dimethylbenzimidazole phospho-D-ribosyltransferase | Nicotinate ribonucleotide + Dimethylbenzimidazole -> H+ + Niacin + alpha-Ribazole 5'-phosphate | cytosol | 2.4.2.21 | - | -
rxn03150_c: alpha-ribazole 5-phosphate phosphatase | H2O + alpha-Ribazole 5'-phosphate -> Phosphate + alpha-Ribazole | cytosol | 3.1.3.73 | - | -
rxn03538_c: Adenosylcobalamin 5'-phosphate synthase | alpha-Ribazole + Adenosylcobinamide-GDP -> H+ + GMP + Calomide | cytosol | 2.7.8.26 | - | -
rxn05029_c: ATP:cobinamide Cobeta-adenosyltransferase | ATP + H+ + Cobinamide -> Triphosphate + Adenosyl cobinamide | cytosol | 2.5.1.17 | - | -
rxn03536_c: Adenosyl cobinamide kinase | ATP + Adenosyl cobinamide <-> ADP + H+ + Adenosyl cobinamide phosphate | cytosol | 2.7.1.156 | 1590_._375_._peg_._1824 | -
rxn04413_c: rxn04413 | GTP + Adenosyl cobinamide <-> GDP + H+ + Adenosyl cobinamide phosphate | cytosol | 2.7.1.156 | 1590_._375_._peg_._1824 | -
rxn03537_c: Adenosyl cobinamide phosphate guanyltransferase | GTP + Adenosyl cobinamide phosphate -> PPi + H+ + Adenosylcobinamide-GDP | cytosol | 2.7.7.62 | - | -
rxn02304_c: Protoporphyrinogen-IX:oxygen oxidoreductase | 6 H2O + 2 Protoporphyrin -> 3 O2 + 2 ProtoporphyrinogenIX | cytosol | 1.3.3.4 | - | -
rxn02303_c: Coproporphyrinogen:oxygen oxidoreductase(decarboxylating) | 2 H2O + 2 CO2 + ProtoporphyrinogenIX -> O2 + 2 H+ + CoproporphyrinogenIII | cytosol | 1.3.3.3 | - | -
rxn02288_c: Uroporphyrinogen-III carboxy-lyase | 4 CO2 + CoproporphyrinogenIII -> 4 H+ + UroporphyrinogenIII | cytosol | 4.1.1.37 | - | -
rxn02287_c: S-Adenosyl-L-methionine:uroporphyrin-III C-methyltransferase | 2 S-Adenosyl-L-methionine + UroporphyrinogenIII -> 2 S-Adenosyl-homocysteine + H+ + Precorrin 2 | cytosol | 2.1.1.107 | - | -
rxn02774_c: S-Adenosyl-L-methionine:uroporphyrin-III C-methyltransferase | NAD + Precorrin 2 -> NADH + 2 H+ + Sirohydrochlorin | cytosol | 1.3.1.76 | - | -
rxn02056_c: S-Adenosyl-L-methionine:uroporphyrin-III C-methyltransferase | Sirohydrochlorin + Fe2+ -> 2 H+ + Siroheme | cytosol | 4.99.1.4 | - | -